Faecalibacterium_prausnitzii_A2-165_SEED_model (Waschina/gapseqEval), a genome-scale metabolic model of Faecalibacterium prausnitzii: subsystems with one or two reactions
The model file names no subsystems; reactions are grouped by the subsystem or pathway that their identifiers have in BiGG, VMH, KEGG or MetaCyc, so a group may be only a fragment of its pathway.

1. Propane 1 2 diol NAD plus oxidoreductase, EC 1.1.1.77
   NAD + (R)-1,2-Propanediol ⇌ NADH + H+ + D-Lactaldehyde  (cytosol_0)
   Genes: fig|411483.3.peg.1252
Subsystem: methylglyoxal degradation VI

1. Isochorismate pyruvate-hydrolase, EC 3.3.2.1
   H2O + Isochorismate → Pyruvate + 2,3-Dihydroxy-2,3-dihydrobenzoate  (cytosol_0)
   Genes: fig|411483.3.peg.1668
Subsystem: Biosynthesis of siderophore group nonribosomal peptides

1. S ribosylhomocysteine lyase, EC 4.4.1.21
   S-Ribosylhomocysteine → Homocysteine + 4-5-dihydroxy-2-3-pentanedione  (cytosol_0)
   Genes: fig|411483.3.peg.582
Subsystem: S-adenosyl-L-methionine cycle I

1. Guanosine aminohydrolase, EC 3.5.4.15
   H2O + H+ + Guanosine ⇌ NH3 + Xanthosine  (cytosol_0)
   Genes: fig|411483.3.peg.393
Subsystem: superpathway of purines degradation in plants

1. D arabinose 5 phosphate aldose ketose isomerase, EC 5.3.1.13
   D-Arabinose5-phosphate ⇌ D-Ribulose5-phosphate  (cytosol_0)
   Genes: fig|411483.3.peg.686
Subsystem: superpathway of (Kdo)2-lipid A biosynthesis

1. 2-Hydroxy-6-oxo-octa-2,4-dienoate acylhydrolase, EC 3.7.1.-
   H2O + 2-Hydroxy-6-oxo-octa-2,4-dienoate ⇌ H+ + Propionate + Oxopent-4-enoate  (cytosol_0)
   Genes: fig|411483.3.peg.2297
Subsystem: Ethylbenzene degradation

1. diphosphate phosphohydrolase, EC 3.6.1.1
   H2O + PPi → 2 Phosphate + H+  (cytosol_0)
   Genes: fig|411483.3.peg.261
Subsystem: (aminomethyl)phosphonate degradation

1. CTP:ethanolamine-phosphate cytidylyltransferase, EC 2.7.7.14
   CTP + Ciliatine ⇌ PPi + H+ + CMPciliatine  (cytosol_0)
   Genes: fig|411483.3.peg.1108
Subsystem: Phosphonate and phosphinate metabolism

1. galactarate hydro lyase 5 dehydro 4 deoxy D glucarate forming, EC 4.2.1.42
   D-Mucic acid → H2O + 5-Dehydro-4-deoxy-D-glucarate  (cytosol_0)
   Genes: fig|411483.3.peg.2748
2. rxn07493, EC 2.7.7.-, 2.7.7.69
   Phosphate + H+ + GDP-L-galactose ⇌ GDP + L-Galactose 1-phosphate  (cytosol_0)
   Genes: fig|411483.3.peg.332
Subsystem: Ascorbate and aldarate metabolism

1. 2-deoxy-D-gluconate 3-dehydrogenase, EC 1.1.1.125
   NAD + 2-Deoxy-D-gluconate ⇌ NADH + H+ + 3-Dehydro-2-deoxy-D-gluconate  (cytosol_0)
   Genes: fig|411483.3.peg.687
Subsystem: 2-deoxy-D-glucose 6-phosphate degradation

1. Acetyl-CoA:acetyl-CoA C-acetyltransferase, EC 2.3.1.9
   2 Acetyl-CoA ⇌ CoA + Acetoacetyl-CoA  (cytosol_0)
   Genes: fig|411483.3.peg.1549 or fig|411483.3.peg.1549
Subsystem: Fatty Acid Degradation

1. L-Citrulline N5-carbamoyldihydrolase, EC 3.5.1.20
   H2O + 2 H+ + Citrulline ⇌ CO2 + NH3 + Ornithine  (cytosol_0)
   Genes: fig|411483.3.peg.432
Subsystem: L-proline biosynthesis II (from arginine)

1. sucrose sucrose 1 beta D fructosyltransferase, EC 2.4.1.99
   2 Sucrose ⇌ D-Glucose + 1F-beta-D-Fructosylsucrose  (cytosol_0)
   Genes: fig|411483.3.peg.1068
Subsystem: fructan biosynthesis

1. ATP 3 dephospho CoA 5 triphosphoribosyltransferase, EC 2.4.2.52, 2.7.8.25
   ATP + Dephospho-CoA ⇌ Adenine + 2'-(5''-triphosphoribosyl)-3'-dephospho-CoA  (cytosol_0)
   Genes: fig|411483.3.peg.712
Subsystem: citrate lyase activation

1. rxn03762, EC 2.5.1.66
   L-Arginine + Glyceraldehyde3-phosphate ⇌ Phosphate + H+ + L-N2-(2-Carboxyethyl)arginine  (cytosol_0)
   Genes: fig|411483.3.peg.2535 or fig|411483.3.peg.2710
Subsystem: Clavulanic acid biosynthesis

1. ATP:riboflavin 5'-phosphotransferase, EC 2.7.1.26
   ATP + Riboflavin ⇌ ADP + FMN + H+  (cytosol_0)
   Genes: fig|411483.3.peg.1243 and fig|411483.3.peg.1243
2. ATP:FMN adenylyltransferase, EC 2.7.7.2
   ATP + FMN → PPi + FAD  (cytosol_0)
   Genes: fig|411483.3.peg.1243 and fig|411483.3.peg.1243
Subsystem: Riboflavin metabolism

1. (S)-3-Hydroxybutanoyl-CoA:NADP+ oxidoreductase, EC 1.1.1.157, 1.1.1.36
   NADP + 3-Hydroxybutanoyl-CoA ⇌ NADPH + 2 H+ + Acetoacetyl-CoA  (cytosol_0)
   Genes: fig|411483.3.peg.1551
Subsystem: acetyl-CoA fermentation to butanoate II

1. rxn07261, EC 2.7.8.1
   CMP + 2 H+ + Plasmenylethanolamine ⇌ CDPethanolamine + 1-Alkenyl-2-acylglycerol  (cytosol_0)
   Genes: fig|411483.3.peg.503 or fig|411483.3.peg.880
2. CDPethanolamine 1 alkyl 2 acylglycerol ethanolaminephosphotransferase, EC 2.7.8.1
   CDPethanolamine + 1-Alkyl-2-acylglycerol ⇌ CMP + 2 H+ + 1-Alkyl-2-acylglycerophosphoethanolamine  (cytosol_0)
   Genes: fig|411483.3.peg.503 or fig|411483.3.peg.880
Subsystem: Ether lipid metabolism

1. formamide hydro lyase cyanide forming, EC 2.7.1.59, 4.2.1.66, 5.1.3.8
   Formamide ⇌ H2O + HCN  (cytosol_0)
   Genes: fig|411483.3.peg.695
2. (Z)-phenylacetaldehyde-oxime hydro-lyase, EC 4.99.1.7
   (Z)-Phenylacetaldehyde oxime ⇌ H2O + Benzyl cyanide  (cytosol_0)
   Genes: fig|411483.3.peg.488
Subsystem: Cyanoamino acid metabolism

1. S-Adenosyl-L-methionine:tyramine N-methyltransferase, EC 2.1.1.27
   S-Adenosyl-L-methionine + Tyramine ⇌ S-Adenosyl-homocysteine + H+ + N-Methyltyramine  (cytosol_0)
   Genes: fig|411483.3.peg.2294
Subsystem: Tyrosine metabolism

1. UDP galactose:undecaprenyl-phosphate galactose phosphotransferase, EC 2.7.8.6
   UDP-galactose + Undecaprenylphosphate ⇌ UMP + alpha-D-Galactosyl-diphosphoundecaprenol  (cytosol_0)
   Genes: fig|411483.3.peg.594 or fig|411483.3.peg.1822
Subsystem: succinoglycan biosynthesis

1. rxn07622, EC 3.7.1.-
   H2O + Dihydrophloroglucinol ⇌ H+ + 3-Hydroxy-5-oxohexanoate  (cytosol_0)
   Genes: fig|411483.3.peg.2297
2. 4-Nitrophenyl phosphate phosphohydrolase, EC 3.1.3.1, 3.1.3.2, 3.1.3.41
   H2O + 4-Nitrophenyl phosphate → Phosphate + PNP  (cytosol_0)
   Genes: fig|411483.3.peg.2386
Subsystem: Aminobenzoate degradation

1. rxn06905, EC 3.7.1.-
   H2O + 6-Oxo-2-hydroxy-7-(4'-chlorophenyl)-3,8,8-trichloroocta-2E,4E,7E- trienoate ⇌ H+ + 2-(4'-Chlorophenyl)-3,3-dichloropropenoate + 2-Hydroxy-3-chloropenta-2,4-dienoate  (cytosol_0)
   Genes: fig|411483.3.peg.2297
Subsystem: DDT degradation

1. GTP 7,8-8,9-dihydrolase, EC 3.5.4.16
   H2O + GTP → Formate + H+ + 7,8-Dihydroneopterin 3'-triphosphate  (cytosol_0)
   Genes: fig|411483.3.peg.1451 or fig|411483.3.peg.1452
2. 1,4-dihydroxy-2-naphthoate octaprenyltransferase, EC 2.5.1.74
   Farnesylfarnesylgeraniol + 1-4-Dihydroxy-2-naphthoate → 2-Demethylmenaquinol 8 + CO2 + PPi  (cytosol_0)
   Genes: unknown gene
Subsystem: superpathway of chorismate metabolism

1. Acetoin racemase, EC 5.1.2.4
   ACTN ⇌ (S)-Acetoin  (cytosol_0)
   Genes: fig|411483.3.peg.2085
2. Acetoacetate:CoA ligase (AMP-forming), EC 6.2.1.16
   ATP + CoA + Acetoacetate → PPi + AMP + H+ + Acetoacetyl-CoA  (cytosol_0)
   Genes: (fig|411483.3.peg.799 or fig|411483.3.peg.2274 or fig|411483.3.peg.2275) and unknown gene
Subsystem: Butanoate metabolism

1. Farnesyl diphosphate Isopentenyl diphosphate farnesyl cistransferase, EC 2.5.1.-
   Isopentenyldiphosphate + Farnesyldiphosphate → PPi + H+ + trans,trans,cis-Geranylgeranyl diphosphate  (cytosol_0)
   Genes: fig|411483.3.peg.1927
Subsystem: rubber biosynthesis

1. dimethylallyl-diphosphate:leachianone-G 2''-dimethylallyltransferase, EC 2.5.1.71
   DMAPP + Leachianone G ⇌ PPi + H+ + Sophoraflavanone G  (cytosol_0)
   Genes: fig|411483.3.peg.1786
Subsystem: sophoraflavanone G biosynthesis

1. rxn03366, EC 1.2.1.-
   H2O + NADP + 5-(2'-Formylethyl)-4,6-dihydroxypicolinate ⇌ NADPH + 2 H+ + 5-(2'-Carboxyethyl)-4,6-dihydroxypicolinate  (cytosol_0)
   Genes: fig|411483.3.peg.1708
2. rxn03365, EC 1.2.1.-
   H2O + NAD + 5-(2'-Formylethyl)-4,6-dihydroxypicolinate ⇌ NADH + 2 H+ + 5-(2'-Carboxyethyl)-4,6-dihydroxypicolinate  (cytosol_0)
   Genes: fig|411483.3.peg.1708
Subsystem: Tryptophan metabolism

1. F1 ATPase, EC 3.6.3.14, 7.1.2.2
   ADP [cytosol_0] + Phosphate [cytosol_0] + 4 H+ [extracellular_0] ⇌ H2O [cytosol_0] + ATP [cytosol_0] + 3 H+ [cytosol_0]
   Genes: unknown gene and (fig|411483.3.peg.25 or fig|411483.3.peg.1210) and (fig|411483.3.peg.23 or fig|411483.3.peg.1208) and (fig|411483.3.peg.24 or fig|411483.3.peg.1209) and unknown gene and fig|411483.3.peg.22 and fig|411483.3.peg.26 and unknown gene and (fig|411483.3.peg.30 or fig|411483.3.peg.31)
Subsystem: ATP biosynthesis

1. dichloromethane chloride lyase adding H2O chloride hydrolysing formaldehyde forming, EC 4.5.1.3
   H2O + Dichloromethane ⇌ Formaldehyde + 2 H+ + 2 Cl-  (cytosol_0)
   Genes: fig|411483.3.peg.1825
Subsystem: Chloroalkane and chloroalkene degradation

1. alanine racemase, EC 5.1.1.1
   L-Alanine ⇌ D-Alanine  (cytosol_0)
   Genes: fig|411483.3.peg.488
2. D-AlanineD-Alanine ligase (ADP-forming), EC 6.3.2.4
   ATP + 2 D-Alanine → Phosphate + H+ + Ala-Ala + ADP  (cytosol_0)
   Genes: unknown gene
Subsystem: D-Alanine metabolism

1. 2-Hydroxy-6-oxo-(2'-aminophenyl)-hexa-2,4-dienoate benzoylhydrolase, EC 3.7.1.-, 3.7.1.13
   H2O + 2-Hydroxy-6-oxo-(2'-aminophenyl)-hexa-2,4-dienoate ⇌ H+ + Anthranilate + Oxopent-4-enoate  (cytosol_0)
   Genes: fig|411483.3.peg.2297
Subsystem: Dioxin degradation

1. CTP:3-deoxy-D-manno-octulosonate cytidylyltransferase, EC 2.7.7.38
   CTP + KDO → PPi + H+ + CMP-KDO  (cytosol_0)
   Genes: fig|411483.3.peg.1926
Subsystem: Lipopolysaccharide biosynthesis

1. 2-Hydroxy-6-oxo-7-methylocta-2,4-dienoate acylhydrolase, EC 3.7.1.-
   H2O + 2-Hydroxy-6-oxo-7-methylocta-2,4-dienoate ⇌ H+ + Oxopent-4-enoate + Isobutyrate  (cytosol_0)
   Genes: fig|411483.3.peg.2297
2. 2-hydroxymuconic semi-aldehyde (m-xylene), EC 3.7.1.-
   Acetate + H+ + Oxopent-4-enoate ⇌ H2O + 2-Hydroxy-6-oxo-hept-2,4-dienoate  (cytosol_0)
   Genes: fig|411483.3.peg.2297
Subsystem: Xylene degradation

1. 3-Ketolactose galactohydrolase, EC 3.2.1.23
   H2O + 3-Ketolactose ⇌ beta-D-Glucose + 3-Keto-beta-D-galactose  (cytosol_0)
   Genes: fig|411483.3.peg.955 or fig|411483.3.peg.540 or fig|411483.3.peg.145 or fig|411483.3.peg.511 or fig|411483.3.peg.1662 or fig|411483.3.peg.539 or fig|411483.3.peg.1999
Subsystem: lactose degradation II

1. violaxanthin-neoxanthin isomerase (epoxide-opening), EC 5.3.99.9
   Violaxanthin ⇌ Neoxanthin  (cytosol_0)
   Genes: fig|411483.3.peg.269 or fig|411483.3.peg.876
2. violaxanthin neoxanthin isomerase epoxide opening, EC 5.3.99.9
   9'-cis-Neoxanthin ⇌ 9-cis-Violaxanthin  (cytosol_0)
   Genes: fig|411483.3.peg.876 or fig|411483.3.peg.269
Subsystem: Carotenoid biosynthesis

1. geranylgeranyl diphosphate isopentenyl diphosphate transtransferase, EC 2.5.1.81
   Isopentenyldiphosphate + Geranylgeranyl diphosphate → PPi + H+ + pendp  (cytosol_0)
   Genes: fig|411483.3.peg.1096
Subsystem: ophiobolin F biosynthesis

1. fumarate reductase complex ie FRD involved in anaerobic respiration repressed in aerobic respiration, EC 1.3.5.1, 1.3.99.1
   Succinate + Ubiquinone-8 ⇌ Fumarate + Ubiquinol-8  (cytosol_0)
   Genes: fig|411483.3.peg.2586 or (fig|411483.3.peg.2586 and unknown gene)
Subsystem: aerobic respiration I (cytochrome c)

1. ATP:selenide, water phosphotransferase, EC 2.7.9.3
   H2O + ATP + Selenide ⇌ Phosphate + AMP + 2 H+ + Selenophosphate  (cytosol_0)
   Genes: fig|411483.3.peg.1564
Subsystem: Selenocompound metabolism

1. acyl coenzyme A ligase, EC 6.2.1.3
   ATP + CoA + ocdca → PPi + AMP + H+ + strcoa  (cytosol_0)
   Genes: fig|411483.3.peg.799 or fig|411483.3.peg.2274 or fig|411483.3.peg.2275
2. acyl coenzyme A ligase, EC 6.2.1.3
   ATP + CoA + Myristic acid → PPi + AMP + H+ + Myristoyl-CoA  (cytosol_0)
   Genes: fig|411483.3.peg.2274 or fig|411483.3.peg.2275 or fig|411483.3.peg.799
Subsystem: long-chain fatty acid activation

1. rxn04658, EC 1.2.1.-
   NADPH + H+ + N2-Acetyl-L-aminoadipyl-delta-phosphate → NADP + Phosphate + N2-Acetyl-L-aminoadipate semialdehyde  (cytosol_0)
   Genes: fig|411483.3.peg.1708
Subsystem: L-lysine biosynthesis V

1. 2E 6E farnesyl diphosphate lyase 3E 6E alpha farnesene forming, EC 4.2.3.46
   Farnesyldiphosphate ⇌ PPi + H+ + alpha-Farnesene  (cytosol_0)
   Genes: fig|411483.3.peg.16
Subsystem: Sesquiterpenoid and triterpenoid biosynthesis

1. Succinate:(acceptor) oxidoreductase, EC 1.3.99.1
   Fumarate + FADH2 → FAD + Succinate + H+  (cytosol_0)
   Genes: unknown genes and fig|411483.3.peg.2586
Subsystem: Carbon fixation pathways in prokaryotes

1. 5 fluorouridine monophosphate diphosphate phospho alpha D ribosyl transferase, EC 2.4.2.10
   PRPP + 5-FU ⇌ PPi + 5-Fluorouridine monophosphate  (cytosol_0)
   Genes: fig|411483.3.peg.1367
2. 5'-deoxy-5-fluorocytidine aminohydrolase, EC 3.5.4.5
   H2O + H+ + 5'-Deoxy-5-fluorocytidine ⇌ NH3 + Doxifluridine  (cytosol_0)
   Genes: fig|411483.3.peg.872
Subsystem: Drug metabolism - other enzymes

1. Digalactosyl-diacylglycerol galactohydrolase, EC 3.2.1.22
   H2O + DGDG ⇌ Galactose + MGDG  (cytosol_0)
   Genes: fig|411483.3.peg.2175
Subsystem: Glycerolipid metabolism

1. ATP:Sedoheptulose 7-phosphate 1-phosphotransferase, EC 2.7.1.11
   ATP + Sedoheptulose7-phosphate ⇌ ADP + H+ + Sedoheptulose 1,7-bisphosphate  (cytosol_0)
   Genes: fig|411483.3.peg.2749 or fig|411483.3.peg.1740 or fig|411483.3.peg.1739
Subsystem: sedoheptulose bisphosphate bypass

1. D Galactosyl N acetyl D galactosaminyl N acetylneuraminyl D galactosyl D glucosylceramide galactohydrolase, EC 3.2.1.23
   H2O + GM1 ⇌ Galactose + GM2  (cytosol_0)
   Genes: fig|411483.3.peg.955 or fig|411483.3.peg.145 or fig|411483.3.peg.539 or fig|411483.3.peg.1662 or fig|411483.3.peg.511 or fig|411483.3.peg.540 or fig|411483.3.peg.1999
Subsystem: Glycosphingolipid biosynthesis - ganglio series

1. geranyl-diphosphate diphosphate-lyase [(3R)-linalool-forming], EC 4.2.3.26
   H2O + Geranyldiphosphate ⇌ PPi + H+ + Linalool  (cytosol_0)
   Genes: fig|411483.3.peg.1538 or fig|411483.3.peg.1424
Subsystem: Monoterpenoid biosynthesis

1. S adenosyl L methionine S adenosyl L methionine 3 amino 3 carboxypropyltransferase, EC 2.5.1.43
   3 S-Adenosyl-L-methionine ⇌ 4 H+ + 3 5-Methylthioadenosine + Nicotianamine  (cytosol_0)
   Genes: fig|411483.3.peg.2728 or fig|411483.3.peg.2256
Subsystem: 2'-deoxymugineic acid phytosiderophore biosynthesis

1. D-Arabinonate hydro-lyase, EC 4.2.1.5
   D-Arabinonate ⇌ H2O + 2-Dehydro-3-deoxy-D-xylonate  (cytosol_0)
   Genes: fig|411483.3.peg.1489 or fig|411483.3.peg.1544
Subsystem: superpathway of pentose and pentitol degradation

1. UDP N acetyl D glucosamine undecaprenyl phosphate N acetyl D glucosamine phosphotransferase, EC 2.7.8.33
   UDP-N-acetylglucosamine + Undecaprenylphosphate → Undecaprenyl diphospho N-acetyl-glucosamine + UMP  (cytosol_0)
   Genes: unknown gene
Subsystem: enterobacterial common antigen biosynthesis

1. (S)-2,3-Epoxysqualene mutase (cyclizing, lanosterol-forming), EC 5.4.99.7
   Lanosterol → Squalene 2,3-oxide  (cytosol_0)
   Genes: unknown gene
Subsystem: Steroid biosynthesis

1. Squalene synthase, EC 2.5.1.21
   NADP + Supraene + H+ + 2 PPi → NADPH + 2 Farnesyldiphosphate  (cytosol_0)
   Genes: unknown gene
Subsystem: superpathway of ergosterol biosynthesis I

1. 4 methyl 2 oxopentanoate NAD plus oxidoreductase CoA mehtylpropanoylating, EC 1.2.1.25
   4MOP + CoA + NAD → NADH + CO2 + Isovaleryl-CoA  (cytosol_0)
   Genes: unknown gene
Subsystem: L-leucine degradation I

1. UDP N acetyl D mannosamine N acetyl beta D glucosaminyldiphosphoundecaprenol beta 1 4 N acetylmannosaminyltransferase, EC 2.4.1.187
   Undecaprenyl diphospho N-acetyl-glucosamine + UDP-N-acetyl-D-mannosamine → UDP + N-Acetyl-beta-D-mannosaminyl-1,4-N-acetyl-D- glucosaminyldiphosphoundecaprenol  (cytosol_0)
   Genes: unknown gene
Subsystem: poly(ribitol phosphate) wall teichoic acid biosynthesis I (B. subtilis)

1. S 3 methyl 2 oxopentanoate NAD plus 2 oxidoreductase CoA methylbutanoylating, EC 1.2.1.-, 1.2.1.25
   NAD + CoA + 3MOP → 2-Methylbutyryl-CoA + CO2 + NADH  (cytosol_0)
   Genes: unknown gene
Subsystem: L-isoleucine degradation I